Pathway: Biosynthesis of cofactors - Yersinia fenwicki NZRM 4767
KEGG pathway yfe01240
Organism: Yersinia fenwicki NZRM 4767
Projected from a reference pathway through KEGG orthologs, so not all of it need apply to this organism.
Only part of this genome's gene assignments is listed here.
Class: Pathway map

Glutathione biosynthesis, glutamate => glutathione (module M00118, complete in this genome)
1) L-Glutamate => gamma-L-Glutamyl-L-cysteine. ATP + L-Glutamate + L-Cysteine <=> ADP + Orthophosphate + gamma-L-Glutamyl-L-cysteine (R00894, EC 6.3.2.2). Catalysed by glutamate---cysteine ligase: gshA (ACF3VQ_16085).
2) gamma-L-Glutamyl-L-cysteine => Glutathione. ATP + gamma-L-Glutamyl-L-cysteine + Glycine <=> ADP + Orthophosphate + Glutathione (R00497, EC 6.3.2.3). Catalysed by glutathione synthase: gshB (ACF3VQ_03840).

Heme biosynthesis, plants and bacteria, glutamate => heme (module M00121, partly present)
1) L-Glutamate => L-Glutamyl-tRNA(Glu). tRNA(Glu) + L-Glutamate + ATP <=> L-Glutamyl-tRNA(Glu) + Diphosphate + AMP (R05578, EC 6.1.1.17). Catalysed by glutamyl-tRNA synthetase: gltX (ACF3VQ_06220).
2) L-Glutamyl-tRNA(Glu) => (S)-4-Amino-5-oxopentanoate. L-Glutamyl-tRNA(Glu) + NADPH + H+ <=> (S)-4-Amino-5-oxopentanoate + tRNA(Glu) + NADP+ (R04109, EC 1.2.1.70). Catalysed by glutamyl-tRNA reductase: hemA (ACF3VQ_11735).
3) (S)-4-Amino-5-oxopentanoate => 5-Aminolevulinate. Reaction R02272.
4) 5-Aminolevulinate => Porphobilinogen. 2 5-Aminolevulinate <=> Porphobilinogen + 2 H2O (R00036, EC 4.2.1.24). Catalysed by porphobilinogen synthase: hemB (ACF3VQ_19705).
5) Porphobilinogen => Hydroxymethylbilane. 4 Porphobilinogen + H2O <=> Hydroxymethylbilane + 4 Ammonia (R00084, EC 2.5.1.61). Catalysed by hydroxymethylbilane synthase: hemC (ACF3VQ_20080).
6) Hydroxymethylbilane => Uroporphyrinogen III. Hydroxymethylbilane <=> Uroporphyrinogen III + H2O (R03165, EC 4.2.1.75). Catalysed by uroporphyrinogen-III synthase: hemD (ACF3VQ_20085).
7) Uroporphyrinogen III => Coproporphyrinogen III. Uroporphyrinogen III <=> Coproporphyrinogen III + 4 CO2 (R03197, EC 4.1.1.37). Catalysed by uroporphyrinogen decarboxylase: hemE (ACF3VQ_19505).
8) Coproporphyrinogen III => Protoporphyrinogen IX. Coproporphyrinogen III + Oxygen <=> Protoporphyrinogen IX + 2 CO2 + 2 H2O (R03220, EC 1.3.3.3). Catalysed by coproporphyrinogen III oxidase: hemF (ACF3VQ_06060). Alternatively: Coproporphyrinogen III + 2 S-Adenosyl-L-methionine <=> Protoporphyrinogen IX + 2 CO2 + 2 L-Methionine + 2 5'-Deoxyadenosine (R06895, EC 1.3.98.3). Catalysed by oxygen-independent coproporphyrinogen III oxidase: hemN (ACF3VQ_21155).
9) Protoporphyrinogen IX => Protoporphyrin. Reaction R03222 or R09489 or R12605.
10) Protoporphyrin => Heme. Reaction R00310.

Siroheme biosynthesis, glutamyl-tRNA => siroheme (module M00846, partly present)
1) L-Glutamyl-tRNA(Glu) => (S)-4-Amino-5-oxopentanoate. Reaction R04109 (hemA), as in step 2 of module M00121.
2) (S)-4-Amino-5-oxopentanoate => 5-Aminolevulinate. Reaction R02272.
3) 5-Aminolevulinate => Porphobilinogen. Reaction R00036 (hemB), as in step 4 of module M00121.
4) Porphobilinogen => Hydroxymethylbilane. Reaction R00084 (hemC), as in step 5 of module M00121.
5) Hydroxymethylbilane => Uroporphyrinogen III. Reaction R03165 (hemD), as in step 6 of module M00121.
6) Uroporphyrinogen III => Precorrin 2. 2 S-Adenosyl-L-methionine + Uroporphyrinogen III <=> 2 S-Adenosyl-L-homocysteine + Precorrin 2 (R03194, EC 2.1.1.107). Catalysed by uroporphyrin-III C-methyltransferase / precorrin-2 dehydrogenase / sirohydrochlorin ferrochelatase: cysG (ACF3VQ_01020), cysG (ACF3VQ_16935); uroporphyrin-III C-methyltransferase: hemX (ACF3VQ_20090).
7) Precorrin 2 => Sirohydrochlorin. Precorrin 2 + NAD+ <=> Sirohydrochlorin + NADH + H+ (R03947, EC 1.3.1.76). Catalysed by uroporphyrin-III C-methyltransferase / precorrin-2 dehydrogenase / sirohydrochlorin ferrochelatase: cysG.
8) Sirohydrochlorin => Siroheme. Siroheme + 2 H+ <=> Fe2+ + Sirohydrochlorin (R02864, EC 4.99.1.4). Catalysed by uroporphyrin-III C-methyltransferase / precorrin-2 dehydrogenase / sirohydrochlorin ferrochelatase: cysG.

Ubiquinone biosynthesis, prokaryotes, chorismate (+ polyprenyl-PP) => ubiquinol (module M00117, partly present)
1) Chorismate <=> 4-Hydroxybenzoate. Reaction R01302.
2) 4-Hydroxybenzoate + all-trans-Polyprenyl diphosphate => 4-Hydroxy-3-polyprenylbenzoate. Reaction R05000.
3) 4-Hydroxy-3-polyprenylbenzoate => 2-Polyprenylphenol. Reaction R04985.
4) 2-Polyprenylphenol => 2-Polyprenyl-6-hydroxyphenol. 2-Polyprenylphenol + NADPH + H+ + Oxygen <=> 2-Polyprenyl-6-hydroxyphenol + NADP+ + H2O (R08768, EC 1.14.13.240). Catalysed by 2-polyprenylphenol 6-hydroxylase: ubiI (ACF3VQ_03975).
5) 2-Polyprenyl-6-hydroxyphenol => 2-Polyprenyl-6-methoxyphenol. 2-Polyprenyl-6-hydroxyphenol + S-Adenosyl-L-methionine <=> 2-Polyprenyl-6-methoxyphenol + S-Adenosyl-L-homocysteine (R08769, EC 2.1.1.222). Catalysed by 2-polyprenyl-6-hydroxyphenyl methylase / 3-demethylubiquinone-9 3-methyltransferase: ubiG (ACF3VQ_07175).
6) 2-Polyprenyl-6-methoxyphenol => 2-Methoxy-6-all-trans-polyprenyl-1,4-benzoquinol. 2-Polyprenyl-6-methoxyphenol + Oxygen <=> 2-Methoxy-6-all-trans-polyprenyl-1,4-benzoquinol + H2O (R12658, EC 1.14.13.-). Catalysed by 2-octaprenyl-6-methoxyphenol hydroxylase: ubiH (ACF3VQ_03970).
7) 2-Methoxy-6-all-trans-polyprenyl-1,4-benzoquinol => 5-Methoxy-2-methyl-3-(all-trans-polyprenyl)benzene-1,4-diol. Reaction R09737.
8) 5-Methoxy-2-methyl-3-(all-trans-polyprenyl)benzene-1,4-diol => 3-Demethylubiquinol. 5-Methoxy-2-methyl-3-(all-trans-polyprenyl)benzene-1,4-diol + Reduced acceptor + Oxygen <=> 3-Demethylubiquinol + Acceptor + H2O (R12067, EC 1.14.99.60). Catalysed by 3-demethoxyubiquinol 3-hydroxylase: ubiF (ACF3VQ_14730).
9) 3-Demethylubiquinol => Ubiquinol. S-Adenosyl-L-methionine + 3-Demethylubiquinol <=> S-Adenosyl-L-homocysteine + Ubiquinol (R12657, EC 2.1.1.64). Catalysed by 2-polyprenyl-6-hydroxyphenyl methylase / 3-demethylubiquinone-9 3-methyltransferase: ubiG.

Pyridoxal phosphate biosynthesis, erythrose-4P => pyridoxal-P (module M00124, partly present)
1) D-Erythrose 4-phosphate <=> 4-Phospho-D-erythronate. D-Erythrose 4-phosphate + NAD+ + H2O <=> 4-Phospho-D-erythronate + NADH + H+ (R01825, EC 1.2.1.72). Catalysed by D-erythrose 4-phosphate dehydrogenase: epd (ACF3VQ_03900).
2) 4-Phospho-D-erythronate <=> 2-Oxo-3-hydroxy-4-phosphobutanoate. Reaction R04210.
3) 2-Oxo-3-hydroxy-4-phosphobutanoate <=> O-Phospho-4-hydroxy-L-threonine. O-Phospho-4-hydroxy-L-threonine + 2-Oxoglutarate <=> 2-Oxo-3-hydroxy-4-phosphobutanoate + L-Glutamate (R05085, EC 2.6.1.52). Catalysed by phosphoserine aminotransferase: serC (ACF3VQ_07800).
4) O-Phospho-4-hydroxy-L-threonine => 2-Amino-3-oxo-4-phosphonooxybutyrate. O-Phospho-4-hydroxy-L-threonine + NAD+ <=> 2-Amino-3-oxo-4-phosphonooxybutyrate + NADH + H+ (R05681, EC 1.1.1.262). Catalysed by 4-hydroxythreonine-4-phosphate dehydrogenase: pdxA (ACF3VQ_17540).
5) 2-Amino-3-oxo-4-phosphonooxybutyrate => 3-Amino-2-oxopropyl phosphate. 2-Amino-3-oxo-4-phosphonooxybutyrate <=> 3-Amino-2-oxopropyl phosphate + CO2 (R07406, EC 1.1.1.262). Catalysed by 4-hydroxythreonine-4-phosphate dehydrogenase: pdxA.
6) 3-Amino-2-oxopropyl phosphate => Pyridoxine phosphate. Reaction R05838.
7) Pyridoxine phosphate => Pyridoxal phosphate. Reaction R00278.

Molybdenum cofactor biosynthesis, GTP => molybdenum cofactor (module M00880, partly present)
1) GTP => (8S)-3',8-Cyclo-7,8-dihydroguanosine 5'-triphosphate. GTP + S-Adenosyl-L-methionine + Reduced acceptor <=> (8S)-3',8-Cyclo-7,8-dihydroguanosine 5'-triphosphate + 5'-Deoxyadenosine + L-Methionine + Acceptor (R09394, EC 4.1.99.22). Catalysed by GTP 3',8-cyclase: moaA (ACF3VQ_14240).
2) (8S)-3',8-Cyclo-7,8-dihydroguanosine 5'-triphosphate => Precursor Z. (8S)-3',8-Cyclo-7,8-dihydroguanosine 5'-triphosphate + H2O <=> Precursor Z + Diphosphate (R11372, EC 4.6.1.17). Catalysed by cyclic pyranopterin monophosphate synthase: moaC (ACF3VQ_14235).
3) Precursor Z => Molybdopterin. Precursor Z + 2 Thiocarboxy-[sulfur-carrier protein] <=> Molybdopterin + 2 Sulfur-carrier protein (R09395, EC 2.8.1.12). Catalysed by molybdopterin synthase catalytic subunit: moaE (ACF3VQ_14225).
4) Molybdopterin => Adenylated molybdopterin. Reaction R09726.
5) Adenylated molybdopterin => Molybdoenzyme molybdenum cofactor. Reaction R09735.

Further reactions
- Cobalt-precorrin 5B => Cobalt-precorrin 6. Cobalt-precorrin 5B + S-Adenosyl-L-methionine <=> Cobalt-precorrin 6 + S-Adenosyl-L-homocysteine (R07773, EC 2.1.1.195). Catalysed by cobalt-precorrin-5B (C1)-methyltransferase: cbiD (ACF3VQ_13310).
- Chorismate <=> Isochorismate (R01717, EC 5.4.4.2). Catalysed by menaquinone-specific isochorismate synthase: menF (ACF3VQ_07105).
- 2-Succinylbenzoate => 2-Succinylbenzoyl-CoA. ATP + 2-Succinylbenzoate + CoA <=> AMP + Diphosphate + 2-Succinylbenzoyl-CoA (R04030, EC 6.2.1.26). Catalysed by o-succinylbenzoate---CoA ligase: menE (ACF3VQ_07130).
- Malonyl-[acyl-carrier protein] => Malonyl-[acp] methyl ester. S-Adenosyl-L-methionine + Malonyl-[acyl-carrier protein] <=> S-Adenosyl-L-homocysteine + Malonyl-[acp] methyl ester (R09543, EC 2.1.1.197). Catalysed by malonyl-CoA O-methyltransferase: bioC (ACF3VQ_14270).
- Pimeloyl-[acyl-carrier protein] methyl ester => Pimeloyl-[acyl-carrier protein]. Pimeloyl-[acyl-carrier protein] methyl ester + H2O <=> Pimeloyl-[acyl-carrier protein] + Methanol (R09725, EC 3.1.1.85). Catalysed by pimeloyl-[acyl-carrier protein] methyl ester esterase: bioH (ACF3VQ_00880).
- GTP => 2,5-Diamino-6-(5-phospho-D-ribosylamino)pyrimidin-4(3H)-one. GTP + 4 H2O <=> Formate + 2,5-Diamino-6-(5-phospho-D-ribosylamino)pyrimidin-4(3H)-one + 2 Orthophosphate (R00425, EC 3.5.4.25). Catalysed by GTP cyclohydrolase II: ribA (ACF3VQ_09765).
- 5-Amino-6-(5'-phospho-D-ribitylamino)uracil => 5-Amino-6-(1-D-ribitylamino)uracil. 5-Amino-6-(5'-phospho-D-ribitylamino)uracil + H2O <=> 5-Amino-6-(1-D-ribitylamino)uracil + Orthophosphate (R07280, EC 3.1.3.104). Catalysed by FMN hydrolase / 5-amino-6-(5-phospho-D-ribitylamino)uracil phosphatase: yigB (ACF3VQ_20045).
- L-Tyrosine => Iminoglycine. L-Tyrosine + S-Adenosyl-L-methionine + Reduced acceptor <=> Iminoglycine + 4-Cresol + 5'-Deoxyadenosine + L-Methionine + Acceptor (R10246, EC 4.1.99.19). Catalysed by 2-iminoacetate synthase: thiH (ACF3VQ_19545).
- Thiamin monophosphate => Thiamin diphosphate. ATP + Thiamin monophosphate <=> ADP + Thiamin diphosphate (R00617, EC 2.7.4.16). Catalysed by thiamine-monophosphate kinase: thiL (ACF3VQ_15475).
- Adenosyl cobinamide => Adenosyl cobinamide phosphate. Adenosyl cobinamide + ATP <=> Adenosyl cobinamide phosphate + ADP (R05221, EC 2.7.1.156). Catalysed by adenosylcobinamide kinase / adenosylcobinamide-phosphate guanylyltransferase: cobU (ACF3VQ_13240).
- Adenosyl cobinamide => Adenosyl cobinamide phosphate. Adenosyl cobinamide + GTP <=> Adenosyl cobinamide phosphate + GDP (R06558, EC 2.7.1.156). Catalysed by adenosylcobinamide kinase / adenosylcobinamide-phosphate guanylyltransferase: cobU.
- Adenosyl cobinamide phosphate => Adenosine-GDP-cobinamide. Adenosyl cobinamide phosphate + GTP <=> Adenosine-GDP-cobinamide + Diphosphate (R05222, EC 2.7.7.62). Catalysed by adenosylcobinamide kinase / adenosylcobinamide-phosphate guanylyltransferase: cobU.
- Nicotinate D-ribonucleotide => Deamino-NAD+. ATP + Nicotinate D-ribonucleotide <=> Diphosphate + Deamino-NAD+ (R03005, EC 2.7.7.18). Catalysed by nicotinate-nucleotide adenylyltransferase: nadD (ACF3VQ_14805).
- 7,8-Dihydroneopterin => 6-(Hydroxymethyl)-7,8-dihydropterin. 7,8-Dihydroneopterin <=> Glycolaldehyde + 6-(Hydroxymethyl)-7,8-dihydropterin (R03504, EC 4.1.2.25). Catalysed by 7,8-dihydroneopterin aldolase/epimerase/oxygenase: folB (ACF3VQ_02650).
- 6-(Hydroxymethyl)-7,8-dihydropterin => Dihydropteroate. 6-(Hydroxymethyl)-7,8-dihydropterin + 4-Aminobenzoate <=> Dihydropteroate + H2O (R03066, EC 2.5.1.15). Catalysed by dihydropteroate synthase: folP (ACF3VQ_18605).
- 6-Hydroxymethyl-7,8-dihydropterin diphosphate => Dihydropteroate. 6-Hydroxymethyl-7,8-dihydropterin diphosphate + 4-Aminobenzoate <=> Diphosphate + Dihydropteroate (R03067, EC 2.5.1.15). Catalysed by dihydropteroate synthase: folP.
- Dihydrofolate <=> Tetrahydrofolate. Tetrahydrofolate + NAD+ <=> Dihydrofolate + NADH + H+ (R00936, EC 1.5.1.3). Catalysed by dihydrofolate reductase: folA (ACF3VQ_17560).
- Dihydrofolate <=> Tetrahydrofolate. Tetrahydrofolate + NADP+ <=> Dihydrofolate + NADPH + H+ (R00939, EC 1.5.1.3). Catalysed by dihydrofolate reductase: folA.
- Pantetheine 4'-phosphate => Dephospho-CoA. ATP + Pantetheine 4'-phosphate <=> Diphosphate + Dephospho-CoA (R03035, EC 2.7.7.3). Catalysed by pantetheine-phosphate adenylyltransferase: coaD (ACF3VQ_20735).
- Thiamin monophosphate => Thiamine. Thiamin monophosphate + H2O <=> Thiamine + Orthophosphate (R02135, EC 3.1.3.1). Catalysed by alkaline phosphatase: phoA (ACF3VQ_10325).
- L-Glutamine => Carbamoyl phosphate. 2 ATP + L-Glutamine + HCO3- + H2O <=> 2 ADP + Orthophosphate + L-Glutamate + Carbamoyl phosphate (R00575, EC 6.3.5.5). Catalysed by carbamoyl-phosphate synthase large subunit: carB (ACF3VQ_17580); carbamoyl-phosphate synthase small subunit: carA (ACF3VQ_17585).
- Orotate + 5-Phospho-alpha-D-ribose 1-diphosphate => Orotidine 5'-phosphate. Orotidine 5'-phosphate + Diphosphate <=> Orotate + 5-Phospho-alpha-D-ribose 1-diphosphate (R01870, EC 2.4.2.10). Catalysed by orotate phosphoribosyltransferase: pyrE (ACF3VQ_20775).
- Orotidine 5'-phosphate => UMP. Orotidine 5'-phosphate <=> UMP + CO2 (R00965, EC 4.1.1.23). Catalysed by orotidine-5'-phosphate decarboxylase: pyrF (ACF3VQ_09880).
- 8-Amino-7-oxononanoate => 7,8-Diaminononanoate. S-Adenosyl-L-methionine + 8-Amino-7-oxononanoate <=> S-Adenosyl-4-methylthio-2-oxobutanoate + 7,8-Diaminononanoate (R03231, EC 2.6.1.62). Catalysed by adenosylmethionine---8-amino-7-oxononanoate aminotransferase: bioA (ACF3VQ_14285).
- 7,8-Diaminononanoate => Dethiobiotin. ATP + 7,8-Diaminononanoate + CO2 <=> ADP + Orthophosphate + Dethiobiotin (R03182, EC 6.3.3.3). Catalysed by dethiobiotin synthetase: bioD (ACF3VQ_10135), bioD (ACF3VQ_14265).
- Iminoaspartate => Quinolinate. Quinolinate + 2 H2O + Orthophosphate <=> Iminoaspartate + Glycerone phosphate (R04292, EC 2.5.1.72). Catalysed by quinolinate synthase: nadA (ACF3VQ_14380).
- L-Aspartate => beta-Alanine. L-Aspartate <=> beta-Alanine + CO2 (R00489, EC 4.1.1.11). Catalysed by aspartate 1-decarboxylase: panD (ACF3VQ_17125).
- (R)-Pantoate + beta-Alanine => Pantothenate. ATP + (R)-Pantoate + beta-Alanine <=> AMP + Diphosphate + Pantothenate (R02473, EC 6.3.2.1). Catalysed by pantoate--beta-alanine ligase: panC (ACF3VQ_17120).
- Pantothenate => D-4'-Phosphopantothenate. ATP + Pantothenate <=> ADP + D-4'-Phosphopantothenate (R03018, EC 2.7.1.33). Catalysed by type I pantothenate kinase: coaA (ACF3VQ_19620).
- 8-Amino-7-(carboxyamino)nonanoate => Dethiobiotin. 8-Amino-7-(carboxyamino)nonanoate + ATP <=> Dethiobiotin + ADP + Orthophosphate (R12934, EC 6.3.3.3). Catalysed by dethiobiotin synthetase: bioD.
- UTP => CTP. ATP + UTP + Ammonia <=> ADP + Orthophosphate + CTP (R00571, EC 6.3.4.2). Catalysed by CTP synthase: pyrG (ACF3VQ_16990).
- UTP => CTP. ATP + UTP + L-Glutamine + H2O <=> ADP + Orthophosphate + CTP + L-Glutamate (R00573, EC 6.3.4.2). Catalysed by CTP synthase: pyrG.
- 5,10-Methylenetetrahydrofolate <=> 5,10-Methenyltetrahydrofolate. 5,10-Methylenetetrahydrofolate + NADP+ <=> 5,10-Methenyltetrahydrofolate + NADPH (R01220, EC 1.5.1.5). Catalysed by methylenetetrahydrofolate dehydrogenase (NADP+) / methenyltetrahydrofolate cyclohydrolase: folD (ACF3VQ_14975).
- 5,10-Methenyltetrahydrofolate <=> 10-Formyltetrahydrofolate. 5,10-Methenyltetrahydrofolate + H2O <=> 10-Formyltetrahydrofolate + H+ (R01655, EC 3.5.4.9). Catalysed by methylenetetrahydrofolate dehydrogenase (NADP+) / methenyltetrahydrofolate cyclohydrolase: folD.
- 7,8-Dihydroneopterin 3'-triphosphate => 7,8-Dihydroneopterin. 7,8-Dihydroneopterin 3'-triphosphate + 3 H2O <=> 7,8-Dihydroneopterin + 3 Orthophosphate (R04620, EC 3.1.3.1). Catalysed by alkaline phosphatase: phoA.
- Chorismate => 4-Amino-4-deoxychorismate. Chorismate + L-Glutamine <=> 4-Amino-4-deoxychorismate + L-Glutamate (R01716, EC 2.6.1.85). Catalysed by para-aminobenzoate synthetase component I: pabB (ACF3VQ_08740).
- 4-Amino-4-deoxychorismate => 4-Aminobenzoate. 4-Amino-4-deoxychorismate <=> 4-Aminobenzoate + Pyruvate (R05553, EC 4.1.3.38). Catalysed by 4-amino-4-deoxychorismate lyase: pabC (ACF3VQ_08295).
- Phylloquinone => Phylloquinol. Phylloquinone + NADH + H+ <=> Phylloquinol + NAD+ (R03816, EC 1.6.5.2). Catalysed by NAD(P)H dehydrogenase (quinone): wrbA (ACF3VQ_09695).
- Heme => Heme O. Heme + H2O + trans,trans-Farnesyl diphosphate <=> Heme O + Diphosphate (R07411, EC 2.5.1.141). Catalysed by heme o synthase: cyoE (ACF3VQ_15425).
- 7,8-Dihydroneopterin 3'-triphosphate => 6-Pyruvoyltetrahydropterin. 7,8-Dihydroneopterin 3'-triphosphate <=> 6-Pyruvoyltetrahydropterin + Triphosphate (R04286, EC 4.2.3.12). Catalysed by 6-pyruvoyltetrahydropterin/6-carboxytetrahydropterin synthase: queD (ACF3VQ_16970).
- Menaquinone => Menaquinol. Menaquinone + H+ + NADH <=> Menaquinol + NAD+ (R02964, EC 1.6.5.2). Catalysed by NAD(P)H dehydrogenase (quinone): wrbA.
- Dihydrofolate <=> Folate. Dihydrofolate + NAD+ <=> Folate + NADH + H+ (R02235, EC 1.5.1.3). Catalysed by dihydrofolate reductase: folA.
- Folate => Tetrahydrofolate. Tetrahydrofolate + 2 NAD+ <=> Folate + 2 NADH + 2 H+ (R00937, EC 1.5.1.3). Catalysed by dihydrofolate reductase: folA.
- Folate => Tetrahydrofolate. Tetrahydrofolate + 2 NADP+ <=> Folate + 2 NADPH + 2 H+ (R00940, EC 1.5.1.3). Catalysed by dihydrofolate reductase: folA.
- Dihydrofolate <=> Folate. Dihydrofolate + NADP+ <=> Folate + NADPH + H+ (R02236, EC 1.5.1.3). Catalysed by dihydrofolate reductase: folA.
- L-Methionine => S-Adenosyl-L-methionine. Orthophosphate + Diphosphate + S-Adenosyl-L-methionine <=> ATP + L-Methionine + H2O (R00177, EC 2.5.1.6). Catalysed by S-adenosylmethionine synthetase: metK (ACF3VQ_03875).
- Nicotinamide => Nicotinate. Nicotinamide + H2O <=> Nicotinate + Ammonia (R01268, EC 3.5.1.19). Catalysed by nicotinamidase/pyrazinamidase: pncA (ACF3VQ_11270).
- Nicotinate => Nicotinate D-ribonucleotide. Nicotinate D-ribonucleotide + Diphosphate + ADP + Orthophosphate <=> Nicotinate + 5-Phospho-alpha-D-ribose 1-diphosphate + ATP + H2O + H+ (R01724, EC 6.3.4.21). Catalysed by nicotinate phosphoribosyltransferase: pncB (ACF3VQ_07935).
- 7,8-Dihydrobiopterin => Tetrahydrobiopterin. Tetrahydrobiopterin + NADP+ <=> 7,8-Dihydrobiopterin + NADPH + H+ (R11765, EC 1.5.1.3). Catalysed by dihydrofolate reductase: folA.

Other genes on the map
- folK (ACF3VQ_17110): 2-amino-4-hydroxy-6-hydroxymethyldihydropteridine diphosphokinase [K00950; EC 2.7.6.3]

Modules complete in this genome
- Thiamine biosynthesis, prokaryotes, AIR (+ DXP/tyrosine) => TMP/TPP (M00127)
- Menaquinone biosynthesis, chorismate (+ polyprenyl-PP) => menaquinol (M00116)
- Glutathione biosynthesis, glutamate => glutathione (M00118)
